# Butanoate metabolism - Listeria monocytogenes EGD (serotype 1/2a)
KEGG pathway lmod00650
Organism: Listeria monocytogenes EGD (serotype 1/2a) (Prokaryotes > Bacteria > Bacilli > Listeria)
The steps and any description are KEGG's general ones. This genome's genes are matched to them by orthology.
Class: Metabolism > Carbohydrate metabolism

[GABA (gamma-Aminobutyrate) shunt (module M00027, partly present)]
Step 1: L-Glutamate => 4-Aminobutanoate. L-Glutamate <=> 4-Aminobutanoate + CO2 (R00261, EC 4.1.1.15). Catalysed by glutamate decarboxylase: LMON_0454, LMON_2376, LMON_2445.
Step 2: 4-Aminobutanoate <=> Succinate semialdehyde. Reaction R01648 or R10178. No gene is listed for this step.
Step 3: Succinate semialdehyde => Succinate. Succinate semialdehyde + NAD+ + H2O <=> Succinate + NADH + H+ (R00713, EC 1.2.1.16). Catalysed by succinate-semialdehyde dehydrogenase / glutarate-semialdehyde dehydrogenase: LMON_0920. Alternatively: Succinate semialdehyde + NADP+ + H2O <=> Succinate + NADPH + H+ (R00714, EC 1.2.1.16, 1.2.1.79). Catalysed by succinate-semialdehyde dehydrogenase / glutarate-semialdehyde dehydrogenase: LMON_0920.

[Further reactions]
Acetyl-CoA <=> Acetoacetyl-CoA. 2 Acetyl-CoA <=> CoA + Acetoacetyl-CoA (R00238, EC 2.3.1.9). Catalysed by acetyl-CoA C-acetyltransferase: LMON_1477.
Acetoacetyl-CoA + Acetyl-CoA => (S)-3-Hydroxy-3-methylglutaryl-CoA. (S)-3-Hydroxy-3-methylglutaryl-CoA + CoA <=> Acetyl-CoA + H2O + Acetoacetyl-CoA (R01978, EC 2.3.3.10). Catalysed by hydroxymethylglutaryl-CoA synthase: LMON_1478.
Pyruvate => Acetyl-CoA. Acetyl-CoA + Formate <=> CoA + Pyruvate (R00212, EC 2.3.1.54). Catalysed by formate C-acetyltransferase: pflB (LMON_1469), pflA (LMON_1985).
Pyruvate => (S)-2-Acetolactate. (S)-2-Acetolactate + CO2 <=> 2 Pyruvate (R00226, EC 2.2.1.6). Catalysed by acetolactate synthase I/II/III large subunit: ilvB (LMON_2055), alsS (LMON_2077); acetolactate synthase I/III small subunit: ilvH (LMON_2056).
(S)-2-Acetolactate => (R)-Acetoin. (S)-2-Acetolactate <=> (R)-Acetoin + CO2 (R02948, EC 4.1.1.5). Catalysed by acetolactate decarboxylase: LMON_2063.
Pyruvate => Acetyl-CoA. 2 Reduced ferredoxin + Acetyl-CoA + CO2 + 2 H+ <=> 2 Oxidized ferredoxin + Pyruvate + CoA (R01196, EC 1.2.7.1). Catalysed by pyruvate-ferredoxin/flavodoxin oxidoreductase: nifJ (LMON_0831).
Butanal => Butanoyl-CoA. Butanal + CoA + NAD+ <=> Butanoyl-CoA + NADH + H+ (R01172, EC 1.2.1.10). Catalysed by acetaldehyde dehydrogenase (acetylating): LMON_1172; acetaldehyde dehydrogenase / alcohol dehydrogenase: Alcohol dehydrogenase (LMON_1702).
Butanoyl-CoA <=> Butanoylphosphate. Butanoyl-CoA + Orthophosphate <=> CoA + Butanoylphosphate (R01174, EC 2.3.1.19). Catalysed by phosphate butyryltransferase: LMON_1432.
Butanoic acid <=> Butanoylphosphate. ATP + Butanoic acid <=> ADP + Butanoylphosphate (R01688, EC 2.7.2.7). Catalysed by butyrate kinase: LMON_1433.
